L-homoserine biosynthesis in an organism or community that the file does not name
Subsystem of filtered-Reactions.tbl (DriesClose/Validation-PaRMMoSaHN), a genome-scale metabolic model of an organism or community that the file does not name. It holds 4 reactions and 3 genes.

1. ATP:L-aspartate 4-phosphotransferase, EC 2.7.2.4
   ATP + L-Aspartate <=> ADP + 4-Phospho-L-aspartate  (cytosol)
   Genes: EABAIN_04025

2. L-Aspartate-4-semialdehyde:NADP+ oxidoreductase (phosphorylating), EC 1.2.1.11
   Phosphate + NADP + L-Aspartate4-semialdehyde <=> H+ + NADPH + 4-Phospho-L-aspartate  (cytosol)
   Genes: EABAIN_08735

3. L-Homoserine:NAD+ oxidoreductase, EC 1.1.1.3
   H+ + NADH + L-Aspartate4-semialdehyde => NAD + L-Homoserine  (cytosol)
   Genes: EABAIN_06180

4. L-Homoserine:NADP+ oxidoreductase, EC 1.1.1.3
   H+ + NADPH + L-Aspartate4-semialdehyde => NADP + L-Homoserine  (cytosol)
   Genes: EABAIN_06180

Genes: EABAIN_04025, EABAIN_06180, EABAIN_08735